Arginine and Ornithine Degradation in Streptomyces coelicolor A3(2)
Subsystem of Streptomyces coelicolor A3(2) SEED model (ModelSEED/ProjectNotebooks), a genome-scale metabolic model of Streptomyces coelicolor A3(2). It holds 4 reactions and 5 genes.

reaction | equation | compartment | EC | gene rule | PMID
rxn00503: L-1-Pyrroline-5-carboxylate:NAD+ oxidoreductase | 2 H2O + NAD + 1-Pyrroline-5-carboxylate <=> NADH + L-Glutamate + H+ | cytosol | 1.5.1.12 | peg.5472 | -
rxn02944: N2-succinyl-L-ornithine:2-oxoglutarate 5-aminotransferase | 2-Oxoglutarate + N2-Succinyl-L-ornithine <=> L-Glutamate + N-Succinyl-L-glutamate 5-semialdehyde | cytosol | 2.6.1.81 | peg.1251 | -
rxn00467: L-Ornithine:2-oxo-acid aminotransferase | 2-Oxoglutarate + Ornithine <=> L-Glutamate + L-Glutamate5-semialdehyde | cytosol | 2.6.1.13 | peg.1190 or peg.1251 | -
rxn00395: L-Arginine iminohydrolase | H2O + L-Arginine => NH3 + Citrulline | cytosol | 3.5.3.6 | peg.584 or peg.5922 | -

Genes: peg.5472, peg.1251, peg.1190, peg.584, peg.5922